Exchange and demand reactions in Ruminococcus bromii
Subsystem of 40518.0 (lanl/friendlyNets), a genome-scale metabolic model of Ruminococcus bromii. It holds 56 reactions.

Boundary reactions, extracellular space, both ways: Pb; PPi; H+; Salicin; L-Proline; Na+; Cd2+; GLUM; D-Fructose; L-Glutamate; Cu2+; D-Mannitol; NH3; Fe2+; Maltose; K+; Phosphate; Zn2+; Sucrose; Melibiose; Dulcose; Spermidine; N-Acetyl-D-glucosamine; Ursin; Putrescine; Riboflavin; Sorbitol; D-Mannose; Formate; Sulfate; Cl-; Hg2+; D-Glucose; TRHL; H2S2O3; BIOT; Uracil; H2O; Mg; fe3; O2; CO2.
Boundary reactions, cytosol, leaves the system: S-Adenosyl-4-methylthio-2-oxobutanoate; Biomass; glycogen(n-1).
Boundary reactions, extracellular space, enters the system: L-Lysine; Thiamin; Mn2+; Folate; hexadecenoate; GSH; Co2+; Ca2+; Heme; Dephospho-CoA; 1,2-Diacyl-sn-glycerol dioctadecanoyl.